AGORA2 Streptococcus pneumoniae SPAR95: Glutamate metabolism
Organism: Streptococcus pneumoniae SPAR95
6 reactions and 5 genes.

1. glutamate racemase, EC 5.1.1.3
   D-Glutamate <-> L-glutamate  (cytosol)
   Genes: 1159212.3.1832.peg

2. L-Alanine Transaminase, EC 2.6.1.2
   2-Oxoglutarate + L-alanine <-> L-glutamate + Pyruvate  (cytosol)
   Genes: 1159212.3.1974.peg

3. Glutamine Synthetase, EC 6.3.1.2
   ATP + L-glutamate + Ammonium -> ADP + L-glutamine + H+ + phosphate  (cytosol)
   Genes: 1159212.3.478_18.peg

4. L-Glutamate:NADP+ oxidoreductase (transaminating), EC 1.4.1.13
   2 L-glutamate + NADP+ <-> 2-Oxoglutarate + L-glutamine + H+ + NADPH  (cytosol)
   Genes: SPAR95_RS10175 and unknown gene

5. glutamate dehydrogenase (NADP), EC 1.4.1.4
   L-glutamate + H2O + NADP+ <-> 2-Oxoglutarate + H+ + NADPH + Ammonium  (cytosol)
   Genes: 1159212.3.1075_8.peg

6. 1-pyrroline-5-carboxylate dehydrogenase, EC 1.5.1.12
   1-Pyrroline-5-carboxylate + 2 H2O + NAD+ -> L-glutamate + H+ + NADH  (cytosol)

Genes: 1159212.3.1974.peg, 1159212.3.478_18.peg, 1159212.3.1075_8.peg, SPAR95_RS10175, 1159212.3.1832.peg